UTEX (1) (iGEM-IISERP/Dry-Lab-2021): Glycerolipid metabolism
Organism: an organism or community that the file does not name
3 reactions and 3 genes.
The model file names no subsystems; reactions are grouped by the subsystem or pathway that their identifiers have in BiGG, VMH, KEGG or MetaCyc, so a group may be only a fragment of its pathway.

1. Glycerol:NAD+ oxidoreductase (rxn00762), EC 1.1.1.6
   NAD + Glycerol => H+ + NADH + Glycerone  (cytoplasm)
   Genes: M744_04875

2. Glycerol:NAD+ oxidoreductase (rxn00763), EC 1.1.1.1
   NAD + Glycerol <=> H+ + NADH + D-Glyceraldehyde  (cytoplasm)
   Genes: M744_00670

3. D-Glyceraldehyde:NAD+ oxidoreductase (rxn01286), EC 1.2.1.3
   H2O + NAD + D-Glyceraldehyde <=> 2 H+ + NADH + Glycerate  (cytoplasm)
   Genes: M744_00515